One subsystem of Path2Models BMID000000141946, a genome-scale metabolic model of Spirochaeta caldaria (strain ATCC 51460 / DSM 7334 / H1): 8 reactions and 12 genes.
The model assigns no subsystems; reactions are grouped by the KEGG pathway of their KEGG reaction, so a group may be only a fragment of its pathway. Arrows are two-way because the pipeline did not curate directions.

1. 5,10-Methylenetetrahydrofolate:glycine hydroxymethyltransferase, EC 2.1.2.1
   (6R)-5,10-methylenetetrahydrofolate + H2O + glycine <=> L-serine + (6S)-5,6,7,8-tetrahydrofolate  (intracellular)
   Genes: Spica_0118 or Spica_2357 or MetaCyc_GHIK_119_MONOMER

2. RXN-5341.c, EC 3.2.1.21
   H2O + linamarin <=> beta-D-glucose + 2-hydroxy-2-methylpropanenitrile  (intracellular)
   Genes: Spica_0603 or Spica_0765 or Spica_0975 or MetaCyc_GHIK_623_MONOMER or MetaCyc_GHIK_1004_MONOMER

3. RXN-9674.c, EC 3.2.1.21
   beta-D-glucose + (2R)-2-hydroxy-2-methylbutanenitrile <=> lotaustralin + H2O  (intracellular)
   Genes: Spica_0603 or Spica_0765 or Spica_0975 or MetaCyc_GHIK_623_MONOMER or MetaCyc_GHIK_1004_MONOMER

4. RXN-9588.c, EC 3.2.1.-, 3.2.1.21
   H2O + dhurrin <=> beta-D-glucose + (S)-4-hydroxymandelonitrile  (intracellular)
   Genes: Spica_0603 or Spica_0765 or Spica_0975

5. amygdalin beta-glucosidase, EC 3.2.1.117, 3.2.1.21
   H2O + (R)-amygdalin <=> (R)-prunasin + D-glucopyranose  (intracellular)
   Genes: Spica_0603 or Spica_0765 or Spica_0975

6. (R)-Prunasin beta-D-glucohydrolase, EC 3.2.1.118, 3.2.1.21
   H2O + (R)-prunasin <=> mandelonitrile + D-glucopyranose  (intracellular)
   Genes: Spica_0603 or Spica_0765 or Spica_0975

7. L-aspartate:ammonia ligase (AMP-forming), EC 6.3.1.1, 6.3.5.4
   H(+) + diphosphate(3-) + AMP + L-asparagine zwitterion <=> NH4(+) + ATP + L-aspartate(1-)  (intracellular)
   Genes: Spica_0929 or Spica_0953 or MetaCyc_GHIK_957_MONOMER

8. L-Asparagine amidohydrolase, EC 3.5.1.1, 3.5.1.38, 3.5.5.4
   NH4(+) + L-aspartate(1-) <=> L-asparagine zwitterion + H2O  (intracellular)
   Genes: Spica_0953 or Spica_0929 or MetaCyc_GHIK_981_MONOMER

Subsystem: Cyanoamino acid metabolism